One subsystem of FSW8-bin-2 (celawson87/reverseEcology), a genome-scale metabolic model of an organism or community that the file does not name: 7 reactions and 3 genes.
The model file names no subsystems; reactions are grouped by the subsystem or pathway that their identifiers have in BiGG, VMH, KEGG or MetaCyc, so a group may be only a fragment of its pathway.

1. rxn04723, EC 1.2.1.-
   H2O + NAD + 3-Methylsalicylaldehyde <=> NADH + 2 H+ + 3-Methylsalicylate  (cytosol)
   Genes: FSW8-bin-2_CDS_2133

2. 2 naphthylmethanol NAD oxidoreductase, EC 1.1.1.1
   NAD + (2-Naphthyl)methanol <=> NADH + H+ + 2-Naphthaldehyde  (cytosol)
   Genes: FSW8-bin-2_CDS_2274 or FSW8-bin-2_CDS_1811

3. rxn04737, EC 1.2.1.-
   H2O + NAD + 2-Naphthaldehyde <=> NADH + 2 H+ + 2-Naphthoic acid  (cytosol)
   Genes: FSW8-bin-2_CDS_2133

4. salicylaldehyde:NAD+ oxidoreductase, EC 1.2.1.-, 1.2.1.65
   H2O + NAD + Salicylaldehyde <=> NADH + 2 H+ + SALC  (cytosol)
   Genes: FSW8-bin-2_CDS_2133

5. 1 hydroxymethylnaphthalene NAD oxidoreductase, EC 1.1.1.1
   NAD + 1-Naphthalenemethanol <=> NADH + H+ + 1-Naphthaldehyde  (cytosol)
   Genes: FSW8-bin-2_CDS_1811 or FSW8-bin-2_CDS_2274

6. rxn04727, EC 1.2.1.-
   H2O + NAD + 1-Naphthaldehyde <=> NADH + 2 H+ + 1-Naphthoic acid  (cytosol)
   Genes: FSW8-bin-2_CDS_2133

7. rxn04744, EC 1.2.1.-
   H2O + NAD + 4-Hydroxymethylsalicylaldehyde <=> NADH + 2 H+ + 4-Hydroxymethylsalicylate  (cytosol)
   Genes: FSW8-bin-2_CDS_2133

Genes: FSW8-bin-2_CDS_2133, FSW8-bin-2_CDS_2274, FSW8-bin-2_CDS_1811

Subsystem: Naphthalene degradation